Sulfur metabolism in Mycobacterium ulcerans
Subsystem of 1809.26 (emmamglass/ProbioticsAndWomensHealth), a genome-scale metabolic model of Mycobacterium ulcerans. It holds 8 reactions and 26 genes.
The model file names no subsystems; reactions are grouped by the subsystem or pathway that their identifiers have in BiGG, VMH, KEGG or MetaCyc, so a group may be only a fragment of its pathway.
The model names genes by KEGG entries, such as mul:MUL_3653. These are probably homologs, not this organism's own genes.

1. Phosphoadenylyl-Sulfate Reductase (Thioredoxin), EC 1.8.4.8
   3-phosphoadenylylsulfate + trdrd <-> Adenosine 3-5-bisphosphate + Sulfite + trdox + H+  (cytosol)
   Genes: mul:MUL_3653 or mul:MUL_2696

2. alkanesulfonate, reduced-FMN:oxygen oxidoreductase, EC 1.14.14.5
   Alkanesulfonate + O2 + FMNH2 <-> H2O + FMN + Sulfite + RCHO  (cytosol)
   Genes: ret:RHE_PB00119 or pam:PANA_1376 or bra:BRADO4512 or aoa:dqs_2519 or mul:MUL_4507 or mdi:METDI4137 or nsh:GXM_07459 or toq:HCG51_03675

3. thiosulfate:cyanide sulfurtranserase, EC 2.8.1.1
   HCN + H2S2O3 <-> Thiocyanate + H+ + Sulfite  (cytosol)
   Genes: bri:FDF13_08965 or mul:MUL_0432 or rop:ROP_30000 or mul:MUL_2635

4. Sulfite Reductase (Ferredoxin), EC 1.8.7.1
   6 H+ + Sulfite + 6 Reducedferredoxin <-> 3 H2O + H2S + 6 Oxidizedferredoxin  (cytosol)
   Genes: mli:MULP_03682 or mul:MUL_3652

5. hydrogen-sulfide:flavocytochrome c oxidoreductase, EC 1.8.2.3
   2 Cytochrome c3+ + H2S <-> H+ + S + 2 Cytochrome c2+  (cytosol)
   Genes: rme:Rmet_3426

6. Sulfite oxidase, EC 1.8.3.1
   H2O + O2 + Sulfite -> H2O2 + Sulfate + H+  (cytosol)
   Genes: kuy:FY550_00515 or kal:KALB_5955

7. 3'-Phospho-5'-Adenylyl Sulfate 3'-Phosphohydrolase, EC 3.1.3.7
   H2O + 3-phosphoadenylylsulfate -> Phosphate + APS  (cytosol)
   Genes: mul:MUL_2124 or rhw:BFN03_11390 or mmae:MMARE11_40720 or mul:MUL_2362 or mul:MUL_2730

8. thiosulfate:6-decylubiquinone oxidoreductase, EC 1.8.5.2
   Decylubiquinone + 2 H2S2O3 <-> Decylubiquinol + Tetrathionate  (cytosol)
   Genes: ddl:Desdi_1050 or plak:A1s21155_01840

Genes: mul:MUL_3653, mul:MUL_2696, mul:MUL_2124, rhw:BFN03_11390, mmae:MMARE11_40720, mul:MUL_2362, mul:MUL_2730, ret:RHE_PB00119, pam:PANA_1376, bra:BRADO4512, aoa:dqs_2519, mul:MUL_4507, mdi:METDI4137, nsh:GXM_07459, toq:HCG51_03675, bri:FDF13_08965, mul:MUL_0432, rop:ROP_30000, mul:MUL_2635, ddl:Desdi_1050, plak:A1s21155_01840, mli:MULP_03682, mul:MUL_3652, kuy:FY550_00515, kal:KALB_5955, rme:Rmet_3426